One subsystem of ecoli_k12_genome (kshitijtandon/fisabio-gapseq-workshop), a genome-scale metabolic model of an organism or community that the file does not name: 3 reactions.

1. Glutathione:protein-disulfide oxidoreductase, EC 1.8.4.2
   2 GSH + Insulin <=> Oxidized glutathione + Insulin dithiol  (cytosol)

2. Glutathione:protein-disulfide oxidoreductase, EC 1.8.4.2
   Oxidized glutathione + Protein dithiol <=> 2 GSH + Protein disulfide  (cytosol)
   KEGG R03915; MetaNetX MNXR100445

3. glutaredoxin reductase, EC 1.8.4.2
   2 GSH + glutaredoxin (oxidized) <=> Oxidized glutathione + glutaredoxin (reduced)  (cytosol)

Subsystem: glutathione-glutaredoxin redox reactions